Citric Acid Cycle in an organism or community that the file does not name
Subsystem of SRR9220024.asm1 (Gibbons-Lab/2021_microbiome_course_data), a genome-scale metabolic model of an organism or community that the file does not name. It holds 8 reactions and 7 genes.
The model file names no subsystems; reactions are grouped by the subsystem or pathway that their identifiers have in BiGG, VMH, KEGG or MetaCyc, so a group may be only a fragment of its pathway.

reaction | equation | compartment | EC | gene rule | PMID
AKGDH: 2-Oxogluterate dehydrogenase | 2-Oxoglutarate + CoA + NAD+ -> CO2 + NADH + Succinyl-CoA | cytosol | 1.2.1.52, 1.2.4.2, 1.8.1.4, 2.3.1.61 | k141_65_49 or k141_65_50 or (k141_53_158 and k141_65_50) or (k141_65_49 and k141_65_50) | -
SUCOAS: Succinyl-CoA synthetase (ADP-forming) | ATP + CoA + Succinate <-> ADP + Phosphate + Succinyl-CoA | cytosol | 6.2.1.5 | - | -
FRD | FADH2 + Fumarate -> FAD + Succinate | cytosol | 1.3.5.1 | k141_15_324 | -
FRD2: Fumarate reductase | Fumarate + Menaquinol 8 -> Menaquinone 8 + Succinate | cytosol | - | k141_15_324 | -
FRD3: Fumarate reductase | 2-Demethylmenaquinol 8 + Fumarate -> 2-Demethylmenaquinone 8 + Succinate | cytosol | 1.3.99.1 | k141_15_324 | -
MDH: Malate dehydrogenase | L-Malate + NAD+ <-> H+ + NADH + Oxaloacetate | cytosol | 1.1.1.299, 1.1.1.37 | k141_12_121 | -
OXGDC: 2 oxoglutarate decarboxylase | 2-Oxoglutarate + H+ -> CO2 + Succinic semialdehyde | cytosol | 4.1.1.71 | k141_12_183 or k141_7_25 | -
SUCD1: Succinate dehydrogenase | FADH2 + Fumarate -> FAD + Succinate | cytosol | 1.3.5.1 | k141_15_324 | -